One subsystem of AGORA2 Escherichia coli EC1848, a genome-scale metabolic model of Escherichia coli EC1848, version 2.01: 45 reactions and 73 genes.

1. 1-Pyrroline-4-hydroxy-2-carboxylate aminohydrolase (decyclizing), EC 3.5.4.22
   1-Pyrroline-4-hydroxy-2-carboxylate + H2O + H+ ⇌ 2,5-Dioxopentanoate + Ammonium  (cytosol)
   Genes: BC05_RS21815
   MetaNetX MNXR93752

2. 5-deoxyadenosine nuclosidase
   5-Deoxyadenosine + H2O → 5-deoxyribose + Adenine  (cytosol)

3. Trans-aconitate methyltransferase, EC 2.1.1.144
   trans-Aconitate + S-Adenosyl-L-methionine → E-3-carboxy-2-pentenedioate 6-methyl ester + S-Adenosyl-L-homocysteine  (cytosol)
   Genes: WP_001286577.1 or BC05_RS14840
   MetaNetX MNXR441

4. S-Adenosyl-L-methionine:[myelin-basic-protein]-arginine N-omega methyltransferase
   S-Adenosyl-L-methionine + [Myeline basic protein] L-arginine ⇌ S-Adenosyl-L-homocysteine + H+ + [Myeline basic protein] N(omega)-methyl-L-arginine  (cytosol)
   Genes: WP_000096047.1

5. acetylornithine transaminase, EC 2.6.1.11
   N(2)-acetyl-L-ornithine + 2-Oxoglutarate ⇌ 2-acetamido-5-oxopentanoate + L-glutamate  (cytosol)
   Genes: 1005543.3.5091_7.peg
   MetaNetX MNXR30610

6. glutamate 5-kinase, EC 2.7.2.11
   ATP + L-glutamate → ADP + L-Glutamate 5-phosphate  (cytosol)
   Genes: 1005543.3.480.peg
   MetaNetX MNXR32778

7. Glutamate-5-semialdehyde dehydrogenase, reversible, EC 1.2.1.41
   L-Glutamate 5-phosphate + H+ + NADPH ⇌ L-Glutamate 5-semialdehyde + NADP+ + phosphate  (cytosol)
   Genes: BC05_RS22690
   MetaNetX MNXR2454

8. ornithine transacetylase, EC 2.3.1.35
   N(2)-acetyl-L-ornithine + L-glutamate ⇌ N-acetyl-L-glutamate(2-) + Ornithine  (cytosol)
   Genes: 1005543.3.5090.peg
   MetaNetX MNXR32051

9. acetylglutamate kinase, EC 2.7.2.8
   N-acetyl-L-glutamate(2-) + ATP → N-acetyl-L-gamma-glutamyl phosphate(3-) + ADP  (cytosol)
   Genes: (WP_001295507.1 or BC05_RS01505) or (WP_001295507.1 or BC05_RS01505)
   MetaNetX MNXR382

10. L-Arginine:glycine amidinotransferase
   4-Aminobutanoate + L-arginine ⇌ 4-Guanidinobutanoate + Ornithine  (cytosol)
   Genes: BC05_RS19660 or BC05_RS08915 or BC05_RS01565 or BC05_RS23950

11. 4-Guanidinobutanoate amidinohydrolase
   4-Guanidinobutanoate + H2O ⇌ 4-Aminobutanoate + Urea  (cytosol)
   Genes: BC05_RS22185 or WP_001301830.1

12. urease, EC 3.5.1.5
   H2O + 2 H+ + Urea → CO2 + 2 Ammonium  (cytosol)
   Genes: (BC05_RS18130 and BC05_RS18125 and BC05_RS18135) or ((WP_001142971.1 or BC05_RS18115) and BC05_RS18140 and (WP_001021389.1 or BC05_RS18110) and (BC05_RS18120 or WP_000966485.1))
   MetaNetX MNXR84402

13. Adenosylmethionine Decarboxylase, EC 4.1.1.50
   S-Adenosyl-L-methionine + H+ → S-Adenosylmethioninamine + CO2  (cytosol)
   Genes: BC05_RS23410
   Rhea 15984; KEGG R00178; MetaNetX MNXR95455

14. allophanate hydrolase, EC 3.5.1.54
   Allophanate + H2O + 3 H+ → 2 CO2 + 2 Ammonium  (cytosol)
   Genes: BC05_RS20480 and BC05_RS20485
   MetaNetX MNXR81667

15. amidase, EC 3.5.1.4
   4-Guanidinobutanamide + H2O → 4-Guanidinobutanoate + Ammonium  (cytosol)
   Genes: BC05_RS22805
   MetaNetX MNXR81677

16. amidase, EC 3.5.1.4
   H2O + 2-Phenylacetamide → Ammonium + phenylacetate  (cytosol)
   Genes: BC05_RS22805
   MetaNetX MNXR81678

17. amidase, EC 3.5.1.4
   Acetamide + H2O → Acetate + Ammonium  (cytosol)
   Genes: BC05_RS22805
   MetaNetX MNXR81680

18. amidase, EC 3.5.1.4
   Acrylamide + H2O → acrylate + Ammonium  (cytosol)
   Genes: BC05_RS22805
   MetaNetX MNXR81681

19. arginine decarboxylase, EC 4.1.1.19
   L-arginine + H+ → agmatinium(2+) + CO2  (cytosol)
   Genes: BC05_RS00650 or BC05_RS06635 or (WP_001295380.1 or WP_000978640.1)
   MetaNetX MNXR778

20. agmatinase, EC 3.5.3.11
   agmatinium(2+) + H2O → Putrescine + Urea  (cytosol)
   Genes: BC05_RS06645 or WP_000105566.1
   MetaNetX MNXR558

21. Spermidine:putrescine 4-aminobutyltransferase
   Putrescine + Spermidine ⇌ trimethylenediaminium + Homospermidine  (cytosol)
   Genes: BC05_RS01605 or WP_001301705.1

22. Putrescine:putrescine 4-aminobutyltransferase (ammonia-forming)
   2 Putrescine ⇌ Homospermidine + Ammonium  (cytosol)
   Genes: WP_001301705.1 or BC05_RS01605

23. Putrescine Transaminase, EC 2.6.1.29
   2-Oxoglutarate + Putrescine → 4-Aminobutanal + L-glutamate  (cytosol)
   Genes: BC05_RS06015 or WP_001303670.1
   MetaNetX MNXR32288

24. Arginine racemase
   L-arginine ⇌ D-arginine  (cytosol)
   Genes: BC05_RS09735 or BC05_RS02090

25. Arginine succinyltransferase, EC 2.3.1.109
   L-arginine + Succinyl-CoA → CoA + H+ + N2-Succinyl-L-arginine  (cytosol)
   Genes: WP_000989419.1 or BC05_RS13515
   MetaNetX MNXR879

26. Succinylarginine dihydrolase, EC 2.6.1.69
   2 H2O + 2 H+ + N2-Succinyl-L-arginine → CO2 + 2 Ammonium + N2-Succinyl-L-ornithine  (cytosol)
   Genes: BC05_RS13525 or WP_000995025.1
   MetaNetX MNXR84149

27. Succinylornithine transaminase, EC 2.6.1.81
   2-Oxoglutarate + N2-Succinyl-L-ornithine → L-glutamate + N2-Succinyl-L-glutamate 5-semialdehyde  (cytosol)
   Genes: BC05_RS13510
   MetaNetX MNXR32423

28. Succinylglutamic semialdehyde dehydrogenase, EC 1.2.1.71
   H2O + NAD+ + N2-Succinyl-L-glutamate 5-semialdehyde → 2 H+ + NADH + N2-Succinyl-L-glutamate  (cytosol)
   Genes: BC05_RS13520
   MetaNetX MNXR4831

29. Succinylglutamate desuccinylase, EC 3.5.1.96
   H2O + N2-Succinyl-L-glutamate → L-glutamate + Succinate  (cytosol)
   Genes: (BC05_RS13530 or WP_000368529.1) or (BC05_RS13530 or WP_000368529.1)
   MetaNetX MNXR32394

30. Carbamate kinase
   ATP + CO2 + Ammonium → ADP + Carbamoyl phosphate + 2 H+  (cytosol)
   Genes: WP_000038002.1 or WP_000661633.1 or WP_000855395.1 or BC05_RS21270 or BC05_RS22270

31. N-acetylornithine carbamoyltransferase, EC 2.1.3.9
   N(2)-acetyl-L-ornithine + Carbamoyl phosphate → N-Acetyl-L-citrulline + phosphate  (cytosol)
   Genes: BC05_RS06655 or WP_000087304.1 or BC05_RS08910 or WP_000098609.1
   MetaNetX MNXR8742

32. Creatinine iminohydrolase
   creatinine + H2O + H+ ⇌ N-Methylhydantoin + Ammonium  (cytosol)
   Genes: BC05_RS15795 or WP_001176295.1

33. L-Erythro-4-Hydroxyglutamate:2-Oxoglutarate Aminotransferase, EC 2.6.1.1
   2-Oxoglutarate + erythro-4-hydroxy-L-glutamate(1-) → 4-hydroxy-2-oxoglutarate(2-) + L-glutamate  (cytosol)
   Genes: BC05_RS19130
   MetaNetX MNXR33771

34. 2-dehydro-3-deoxy-phosphogluconate aldolase, EC 4.1.2.14
   4-hydroxy-2-oxoglutarate(2-) ⇌ glyoxylate + Pyruvate  (cytosol)
   Genes: (BC05_RS13005 and BC05_RS13005) or BC05_RS13005
   MetaNetX MNXR1487

35. gamma-glutamyl-gamma aminobutyric acid dehydrogenase, EC 1.2.1.-
   gamma-glutamyl-gamma-butyraldehyde + H2O + NADP+ ⇌ gamma-glutamyl-gamma aminobutyric acid + 2 H+ + NADPH  (cytosol)
   Genes: BC05_RS15660 or (WP_000799956.1 or BC05_RS04440)
   MetaNetX MNXR2598

36. Gamma-glutamyl-gamma aminobutyric acid dehydrogenase, NAD, EC 1.2.1.-
   gamma-glutamyl-gamma-butyraldehyde + H2O + NAD+ ⇌ gamma-glutamyl-gamma aminobutyric acid + 2 H+ + NADH  (cytosol)
   Genes: BC05_RS15660 or (WP_000799956.1 or BC05_RS04440)
   MetaNetX MNXR85589

37. methylthioadenosine nucleosidase, EC 3.2.2.16
   5-Methylthioadenosine + H2O → 5-Methylthio-D-ribose + Adenine  (cytosol)
   Genes: BC05_RS23225 and BC05_RS23225
   MetaNetX MNXR3638

38. L-ProlineNADP+ 5-oxidoreductase, EC 1.5.1.2
   NADP+ + L-proline ⇌ 1-Pyrroline-5-carboxylate + 2 H+ + NADPH  (cytosol)
   Genes: WP_001301911.1 or BC05_RS21960
   MetaNetX MNXR7299

39. L-ProlineNAD+ 5-Oxidoreductase, EC 1.5.1.2, 1.5.99.8
   NAD+ + L-proline → 1-Pyrroline-5-carboxylate + 2 H+ + NADH  (cytosol)
   Genes: WP_001301911.1 or BC05_RS21960
   Rhea 14108; KEGG R01248; MetaNetX MNXR102303

40. Proline Dehydrogenase, EC 1.5.-.-, 1.5.99.8
   FAD + L-proline → 1-Pyrroline-5-carboxylate + FADH2 + H+  (cytosol)
   Genes: BC05_RS18390
   KEGG R10507; MetaNetX MNXR103187

41. Proline dehydrogenase (trans-4-Hydroxy-L-proline), EC 1.5.99.8
   trans-4-hydroxy-L-proline + FAD ⇌ L-1-Pyrroline-3-hydroxy-5-carboxylate + FADH2 + H+  (cytosol)
   Genes: BC05_RS18390
   MetaNetX MNXR85051

42. Glutathionylspermidine amidase, EC 3.5.1.78
   Glutathionylspermidine + H2O → Reduced glutathione + Spermidine  (cytosol)
   Genes: BC05_RS06395
   MetaNetX MNXR2822

43. Glutathionylspermidine synthetase, EC 6.3.1.8
   ATP + Reduced glutathione + Spermidine → ADP + Glutathionylspermidine + H+ + phosphate  (cytosol)
   Genes: BC05_RS06395
   MetaNetX MNXR2823

44. Spermidine acetyltransferase, EC 2.3.1.57
   Acetyl-CoA + Spermidine → N(1)-acetylspermidinium(2+) + CoA + H+  (cytosol)
   Genes: WP_001138581.1 or BC05_RS14305
   MetaNetX MNXR104491

45. Spermidine acetyltransferase (N8), EC 2.3.1.57, 2.6.1.29
   Acetyl-CoA + Spermidine → CoA + H+ + N(8)-acetylspermidinium(2+)  (cytosol)
   Genes: WP_001138581.1 or BC05_RS14305
   MetaNetX MNXR104492

Subsystem: Arginine and proline metabolism